Plant polysaccharide degradation in Sarcina nov ERR2221152
Subsystem of AGORA2 Sarcina nov ERR2221152, a genome-scale metabolic model of Sarcina nov ERR2221152, version 2.01. It holds 4 reactions and 2 genes.

1. a-galactosidase (stachyose) (STYSGH), EC 3.2.1.22
   H2O + Stachyose <-> D-Galactose + Raffinose  (cytosol)
   Genes: ERR2221152.contigs.RAST.CDS.2343

2. Raffinose galactohydrolase (RAFGH), EC 3.2.1.22
   H2O + Raffinose -> D-Galactose + Sucrose  (cytosol)
   Genes: ERR2221152.contigs.RAST.CDS.2343

3. raffinose hydrolyzing enzyme (RAFH), EC 3.2.1.26
   H2O + Raffinose -> D-Fructose + Melibiose  (cytosol)
   Genes: ERR2221152.contigs.RAST.CDS.1688

4. a-galactosidase (melibiose) (GALS3), EC 3.2.1.22
   H2O + Melibiose -> D-Galactose + D-glucose  (cytosol)
   Genes: ERR2221152.contigs.RAST.CDS.2343